One subsystem of DP (cumbof/muODE), a genome-scale metabolic model of an organism or community that the file does not name: 16 reactions and 5 genes.

1. Adenosine:phosphate alpha-D-ribosyltransferase, EC 2.4.2.1
   Phosphate + Adenosine <=> Ribose 1-phosphate + Adenine  (cytosol)
   Genes: DS996359_1_437

2. Deoxyadenosine:orthophosphate ribosyltransferase, EC 2.4.2.1
   Phosphate + Deoxyadenosine <=> Adenine + deoxyribose-1-phosphate  (cytosol)
   Genes: DS996359_1_437

3. Deoxyguanosine:orthophosphate ribosyltransferase, EC 2.4.2.1
   Phosphate + Deoxyguanosine <=> Guanine + deoxyribose-1-phosphate  (cytosol)
   Genes: DS996359_1_437

4. guanosine:phosphate alpha-D-ribosyltransferase, EC 2.4.2.1
   Phosphate + Guanosine <=> Ribose 1-phosphate + Guanine  (cytosol)
   Genes: DS996359_1_437

5. inosine:phosphate alpha-D-ribosyltransferase, EC 2.4.2.1
   Phosphate + Inosine <=> Ribose 1-phosphate + HYXN  (cytosol)
   Genes: DS996359_1_437

6. Deoxyinosine:orthophosphate ribosyltransferase, EC 2.4.2.1
   Phosphate + Deoxyinosine <=> HYXN + deoxyribose-1-phosphate  (cytosol)
   Genes: DS996359_1_437

7. deoxyuridine:orthophosphate 2-deoxy-D-ribosyltransferase, EC 2.4.2.1
   Phosphate + Deoxyuridine <=> Uracil + deoxyribose-1-phosphate  (cytosol)
   Genes: DS996359_1_437

8. purine-nucleoside:phosphate ribosyltransferase, EC 2.4.2.1
   Phosphate + Nebularine <=> Ribose 1-phosphate + Purine  (cytosol)
   Genes: DS996359_1_437

9. 1,2-Ethanediol:NAD+ oxidoreductase, EC 1.1.1.77
   NAD + 1,2-Ethanediol <=> H+ + NADH + Glycolaldehyde  (cytosol)
   Genes: DS996356_1_89

10. Propane-1,2-diol:NAD+ oxidoreductase, EC 1.1.1.77
   NAD + 1,2-Propanediol <=> H+ + NADH + L-Lactaldehyde  (cytosol)
   Genes: DS996356_1_89

11. (S)-Propane-1,2-diol:NAD+ oxidoreductase, EC 1.1.1.77
   NAD + (2S)-propane-1,2-diol <=> H+ + NADH + L-Lactaldehyde  (cytosol)
   Genes: DS996356_1_89

12. N-Ribosylnicotinamide:orthophosphate ribosyltransferase, EC 2.4.2.1
   Phosphate + N-Ribosylnicotinamide => H+ + Ribose 1-phosphate + Nicotinamide  (cytosol)
   Genes: DS996359_1_437

13. Nicotinate D-ribonucleoside:orthophosphate ribosyltransferase, EC 2.4.2.1
   Phosphate + Nicotinate D-ribonucleoside => H+ + Ribose 1-phosphate + Niacin  (cytosol)
   Genes: DS996359_1_437

14. Xanthosine:orthophosphate ribosyltransferase, EC 2.4.2.1
   Phosphate + Xanthosine => Ribose 1-phosphate + XAN  (cytosol)
   Genes: DS996359_1_437

15. (R)-Propane-1,2-diol:NAD+ oxidoreductase, EC 1.1.1.77
   NAD + (R)-1,2-Propanediol <=> H+ + NADH + D-Lactaldehyde  (cytosol)
   Genes: DS996356_1_89

16. ribose 1,5-bisphosphate isomerase, EC 5.3.1.29
   Ribose 1,5-bisphosphate <=> 2 H+ + D-Ribulose 1,5-bisphosphate  (cytosol)
   Genes: DS996351_1_248 or DS996360_1_22 or DS996360_1_56

Subsystem: PWY-8440